Stanieria-Cyanosphaera (paromita98/RECONSTRUCTION-OF-GENOME-SCALE-METABOLIC-MODEL): assimilatory sulfate reduction II
Organism: Stanieria cyanosphaera
4 reactions and 2 genes.

- ATP + Sulfate ⇌ PPi + APS in the cytosol. ATP:sulfate adenylyltransferase (EC 2.7.7.4), encoded by NC_019748_1_2365130_2366248.
- 2 GSH + APS → H+ + Oxidized glutathione + AMP + Sulfite in the cytosol. AMP,sulfite:glutathione-disulfide oxidoreductase (adenosine-5'-phosphosulfate-forming) (EC 1.8.4.9), no gene assigned.
- 6 H+ + Sulfite + 6 Reducedferredoxin → 3 H2O + H2S + 6 Oxidizedferredoxin in the cytosol. sulphite reductase (EC 1.8.7.1), encoded by NC_019748_1_1706611_1708116.
- ATP + Selenate → PPi + H+ + Adenylylselenate in the cytosol. ATP:selenate adenylyltransferase (EC 2.7.7.4), encoded by NC_019748_1_2365130_2366248.